Lysine metabolism in Homo sapiens
Subsystem of Empty model structure (qLSLab/integrate), a genome-scale metabolic model of Homo sapiens. It holds 9 reactions and 10 genes.
The model file names no subsystems; reactions are grouped by the subsystem or pathway that their identifiers have in BiGG, VMH, KEGG or MetaCyc, so a group may be only a fragment of its pathway.

reaction | equation | compartment | EC | gene rule | PMID
TMLYSOX: Trimethyllysine dioxygenase | AKGc + O2c + tmlysc -> 3htmelysc + CO2c + succinatec | cytosol | 1.14.11.8 | TMLHE | -
GHMT3: Glycine hydroxymethyltransferase | 3htmelysc + Hc -> 4tmeabutc + glycinec | cytosol | 4.1.2.- | SHMT1 | -
TMABADH: 4-trimethylaminobutyraldehyde dehydrogenase | 4tmeabutc + H2Oc + NADc -> 4tmeabutnc + 2 Hc + NADHc | cytosol | 1.2.1.47 | ALDH9A1 | -
BBHOX: 4-Trimethylammoniobutanoate,2-oxoglutarate:oxygen oxidoreductase (3-hydroxylating) | 4tmeabutnc + AKGc + O2c -> CO2c + carnitinec + succinatec | cytosol | 1.14.11.1 | BBOX1 | -
SACCD3m: Saccharopine dehydrogenase (NADP, L-lysine forming), mitochondrial | AKGm + Hm + lysinem + NADPHm -> H2Om + NADPm + saccharopinatem | mitochondrium | 1.5.1.8 | AASS | -
r0525: SACCRPOX | H2Om + NADm + saccharopinatem -> allysinem + glutamatem + Hm + NADHm | mitochondrium | 1.5.1.9 | AASS | -
AASAD3m: L-aminoadipate-semialdehyde dehydrogenase (NADH), mitochondrial | allysinem + H2Om + NADm -> 2aminoadipatem + 2 Hm + NADHm | mitochondrium | 1.2.1.31 | - | -
r0450: AADPTA | 2aminoadipatem + AKGm -> 2oxoadipatem + glutamatem | mitochondrium | 2.6.1.39 | AADAT | -
2OXOADOXm: OXOADPOR | 2oxoadipatem + CoAm + NADm -> CO2m + glutarylCoAm + NADHm | mitochondrium | 1.2.1.52, 1.2.4.2, 1.8.1.4 | DLD and OGDH and PDHX and DLST | -

Genes: TMLHE, SHMT1, ALDH9A1, BBOX1, AASS, AADAT, DLD, OGDH, PDHX, DLST